Tetrahydrobiopterin metabolism in Acinetobacter pittii D499
Subsystem of AGORA2 Acinetobacter pittii D499, a genome-scale metabolic model of Acinetobacter pittii D499, version 2.01. It holds 3 reactions and 3 genes.

1. 6, 7-Dihydropteridine Reductase, EC 1.5.1.34
   6,7-dihydrobiopterin + H+ + NADH -> NAD+ + 5,6,7,8-tetrahydrobiopterin  (cytosol)
   Genes: KOO_RS0107875 or KOO_RS0105190
   MetaNetX MNXR97436

2. GTP Cyclohydrolase I, EC 3.5.4.16
   GTP + H2O -> 7,8-dihydroneopterin 3-triphosphate(4-) + Formate + H+  (cytosol)
   Genes: 1086014.3.1180_1.peg
   Rhea 17476; KEGG R00424; MetaNetX MNXR100453

3. NADPH:6, 7-Dihydropteridine Oxidoreductase Ec:1.5.1.34
   6,7-dihydrobiopterin + H+ + NADPH -> NADP+ + 5,6,7,8-tetrahydrobiopterin  (cytosol)
   Genes: KOO_RS0105190 or KOO_RS0107875
   MetaNetX MNXR105334

Genes: KOO_RS0107875, KOO_RS0105190, 1086014.3.1180_1.peg